One subsystem of 553174.6 (emmamglass/Bacterial_Pathogens_GENRE_Database), a genome-scale metabolic model of Prevotella melaninogenica ATCC 25845: 74 reactions and 83 genes.
The model file names no subsystems; reactions are grouped by the subsystem or pathway that their identifiers have in BiGG, VMH, KEGG or MetaCyc, so a group may be only a fragment of its pathway.
The model names genes by KEGG entries, such as pmz:HMPREF0659_A6746. These are probably homologs, not this organism's own genes.

1. Gtp Diphosphokinase, EC 2.7.6.5
   GTP + ATP ⇌ Guanosine 5'-triphosphate,3'-diphosphate + AMP + 2 H+  (cytosol)
   Genes: pmz:HMPREF0659_A6746 or pmz:HMPREF0659_A6077

2. Guanosine-5'-Triphosphate,3'-Diphosphate Pyrophosphatase, EC 3.6.1.11, 3.6.1.40
   H2O + Guanosine 5'-triphosphate,3'-diphosphate → Phosphate + H+ + Guanosine 3',5'-bis(diphosphate)  (cytosol)
   Genes: tav:G4V39_10830

3. Guanosine-3',5'-bis(diphosphate) 3'-pyrophosphohydrolase, EC 3.1.7.2
   Guanosine 3',5'-bis(diphosphate) + H2O → PPi + GDP  (cytosol)
   Genes: pmz:HMPREF0659_A6746 or pmz:HMPREF0659_A6077

4. Sulfate Adenylyltransferase, EC 2.7.7.4
   APS + PPi → Sulfate + ATP  (cytosol)
   Genes: apb:SAR116_1532 or swd:Swoo_1687 or mfn:Ga0123462_0407 or fer:FNB15_04195 or nde:NIDE0411 or aar:Acear_2132 or rpc:RPC_4017

5. Adenylylsulfate Kinase, EC 2.7.1.25
   ATP + APS ⇌ 3-phosphoadenylylsulfate + ADP + H+  (cytosol)
   Genes: apb:SAR116_1532 or fer:FNB15_04195 or nde:NIDE0411 or aar:Acear_2132 or rpc:RPC_4017

6. Allantoinase, EC 3.5.2.5
   (S)-(+)-allantoin + H2O → Allantoate + H+  (cytosol)
   Genes: pcr:Pcryo_1919

7. AMP polynucleotidylexotransferase, EC 2.7.7.19, 2.7.7.48, 2.7.7.6
   PPi → ATP  (cytosol)
   Genes: pmz:HMPREF0659_A5300 or pmz:HMPREF0659_A5342 or coo:CCU_27490 or pmz:HMPREF0659_A5301

8. Gtp:Rna Guanylyltransferase (Dna-Directed), EC 2.7.7.48, 2.7.7.6
   PPi → GTP  (cytosol)
   Genes: pmz:HMPREF0659_A5300 or pmz:HMPREF0659_A5342 or coo:CCU_27490 or pmz:HMPREF0659_A5301

9. Adenylate Cyclase, Nucleus, EC 4.6.1.1
   ATP → cAMP + PPi + H+  (cytosol)
   Genes: marb:CJ263_19585 or pmz:HMPREF0659_A6240 or sulr:B649_05835 or sesp:BN6_11700 or bof:FQV39_14950 or aba:Acid345_2395

10. Adenosine 3',5'-Phosphate 5'-Nucleotidohydrolase, Nucleus, EC 3.1.4.17, 3.1.4.53
   H2O + cAMP → AMP + H+  (cytosol)
   Genes: nev:NTE_01099

11. Guanylate Cyclase, Nucleus, EC 4.6.1.1, 4.6.1.2
   GTP → cGMP + PPi + H+  (cytosol)
   Genes: marb:CJ263_19585 or pmz:HMPREF0659_A6240 or sulr:B649_05835 or sesp:BN6_11700 or bof:FQV39_14950 or aba:Acid345_2395

12. Deoxyadenosine 5'-Triphosphate:Dna Deoxynucleotidyltransferase (Dna-Directed), EC 2.7.7.7
   PPi → dATP  (cytosol)
   Genes: pmz:HMPREF0659_A5674 or hya:HY04AAS1_0542 or pmz:HMPREF0659_A6528 or pmz:HMPREF0659_A5975 or pmz:HMPREF0659_A5036 or sbag:UW38_C0001G0128 or pmz:HMPREF0659_A5995 or pmz:HMPREF0659_A5673 or pmz:HMPREF0659_A5447 or fpd:CTM68_08440 or pmz:HMPREF0659_A5422 or cts:Ctha_0031 or mesq:C7H62_2325

13. dATP:pyruvate 2-O-phosphotransferase, EC 2.7.1.40
   Phosphoenolpyruvate + H+ + dADP ⇌ Pyruvate + dATP  (cytosol)
   Genes: pmz:HMPREF0659_A6470

14. GTP:pyruvate 2-O-phosphotransferase, EC 2.7.1.40
   GDP + Phosphoenolpyruvate + H+ ⇌ Pyruvate + GTP  (cytosol)
   Genes: pmz:HMPREF0659_A6470

15. dATP:pyruvate O2-phosphotransferase, EC 2.7.1.40
   Phosphoenolpyruvate + H+ + dGDP ⇌ Pyruvate + dGTP  (cytosol)
   Genes: pmz:HMPREF0659_A6470

16. 2'-Deoxyguanosine 5'-triphosphate diphosphohydrolase, EC 3.6.1.-, 3.6.1.19
   H2O + dGTP → dGMP + PPi + 2 H+  (cytosol)
   Genes: bth:BT_4350 or pmz:HMPREF0659_A5030

17. Dgmp Phosphotransferase, EC 2.7.4.12, 2.7.4.8
   ATP + H+ + dGMP ⇌ ADP + dGDP  (cytosol)
   Genes: pmz:HMPREF0659_A5246

18. 2'-Deoxyguanosine 5'-diphosphate:oxidized-thioredoxin, EC 1.17.4.1
   GDP + trdrd ⇌ H2O + dGDP + trdox  (cytosol)
   Genes: pmz:HMPREF0659_A7405 or erm:EYR00_05710 or pmz:HMPREF0659_A5009 or pmz:HMPREF0659_A5008

19. 2'-Deoxyadenosine 5'-diphosphate:oxidized-thioredoxin, EC 1.17.4.1
   ADP + trdrd ⇌ H2O + dADP + trdox  (cytosol)
   Genes: pmz:HMPREF0659_A7405 or erm:EYR00_05710 or pmz:HMPREF0659_A5009 or pmz:HMPREF0659_A5008

20. Atp:Damp Phosphotransferase, EC 2.7.4.11, 2.7.4.3
   dAMP + ATP + H+ ⇌ ADP + dADP  (cytosol)
   Genes: pmz:HMPREF0659_A5382 or dte:Dester_0118

21. 2'-Deoxyguanosine 5'-monophosphate phosphohydrolase, EC 3.1.3.5
   H2O + dGMP → Phosphate + Deoxyguanosine  (cytosol)
   Genes: mfn:Ga0123462_0850 or ble:BleG1_3371 or sala:ESZ53_08050 or pmz:HMPREF0659_A6072 or dun:FDZ78_08885 or pmz:HMPREF0659_A5395 or pmz:HMPREF0659_A6915

22. dGTP triphosphohydrolase, EC 3.1.5.1
   H2O + dGTP ⇌ Deoxyguanosine + Triphosphate + H+  (cytosol)
   Genes: pmz:HMPREF0659_A6247

23. Deoxyguanosine 5'-Triphosphate:Dna Deoxynucleotidyltransferase (Dna-Directed), EC 2.7.7.7
   PPi → dGTP  (cytosol)
   Genes: pmz:HMPREF0659_A5674 or hya:HY04AAS1_0542 or pmz:HMPREF0659_A6528 or pmz:HMPREF0659_A5975 or pmz:HMPREF0659_A5036 or sbag:UW38_C0001G0128 or pmz:HMPREF0659_A5995 or pmz:HMPREF0659_A5673 or pmz:HMPREF0659_A5447 or fpd:CTM68_08440 or pmz:HMPREF0659_A5422 or cts:Ctha_0031 or mesq:C7H62_2325

24. 5-carboxyamino-1-(5-phospho-D-ribosyl)imidazole carboxymutase, EC 5.4.99.18
   5'-Phosphoribosyl-4-carboxy-5-aminoimidazole → 5-phosphoribosyl-5-carboxyaminoimidazole + H+  (cytosol)
   Genes: pmz:HMPREF0659_A5023

25. 2'-Deoxyinosine-5'-triphosphate pyrophosphohydrolase, EC 3.6.1.-, 3.6.1.19
   dITP + H2O → dIMP + PPi + 2 H+  (cytosol)
   Genes: bth:BT_4350 or pmz:HMPREF0659_A5030

26. XTP pyrophosphohydrolase, EC 3.6.1.-, 3.6.1.19, 3.6.1.66
   XTP + H2O → PPi + 2 H+ + XMP  (cytosol)
   Genes: bth:BT_4350 or pmz:HMPREF0659_A5030

27. Gmp Synthetase, EC 6.3.4.1, 6.3.5.2
   XMP + ATP + NH3 → GMP + PPi + AMP + 3 H+  (cytosol)
   Genes: pmz:HMPREF0659_A5937

28. Guanylate Kinase, EC 2.7.4.8
   ATP + H+ + GMP ⇌ ADP + GDP  (cytosol)
   Genes: pmz:HMPREF0659_A5246

29. 5'-AMP nucleotidase, EC 3.1.3.5
   H2O + GMP ⇌ Guanosine + Phosphate  (cytosol)
   Genes: mfn:Ga0123462_0850 or ble:BleG1_3371 or sala:ESZ53_08050 or pmz:HMPREF0659_A6072 or dun:FDZ78_08885 or pmz:HMPREF0659_A5395 or pmz:HMPREF0659_A6915

30. GMP synthase, EC 6.3.5.2
   H2O + ATP + L-Glutamine + XMP → PPi + AMP + L-Glutamate + 3 H+ + GMP  (cytosol)
   Genes: pmz:HMPREF0659_A5937

31. IMP dehydrogenase, EC 1.1.1.205
   H2O + NAD + IMP ⇌ NADH + H+ + XMP  (cytosol)
   Genes: pmz:HMPREF0659_A6175

32. Xanthosine 5'-Phosphate Phosphohydrolase, EC 3.1.3.5
   H2O + XMP → Xanthosine + Phosphate  (cytosol)
   Genes: mfn:Ga0123462_0850 or ble:BleG1_3371 or sala:ESZ53_08050 or pmz:HMPREF0659_A6072 or dun:FDZ78_08885 or pmz:HMPREF0659_A5395 or pmz:HMPREF0659_A6915

33. GTP diphosphohydrolase (diphosphate-forming), EC 3.6.1.19, 3.6.1.8
   H2O + GTP → PPi + 2 H+ + GMP  (cytosol)
   Genes: bth:BT_4350 or pmz:HMPREF0659_A5030

34. Inosine 5'-triphosphate pyrophosphohydrolase, EC 3.6.1.-, 3.6.1.19, 3.6.1.8
   H2O + ITP → PPi + 2 H+ + IMP  (cytosol)
   Genes: bth:BT_4350 or pmz:HMPREF0659_A5030

35. 5'-AMP nucleotidase, EC 3.1.3.5, 3.1.3.99
   H2O + IMP ⇌ Inosine + Phosphate  (cytosol)
   Genes: mfn:Ga0123462_0850 or ble:BleG1_3371 or sala:ESZ53_08050 or pmz:HMPREF0659_A6072 or dun:FDZ78_08885 or pmz:HMPREF0659_A5395 or pmz:HMPREF0659_A6915

36. ADENYLOSUCCINATE-SYNTHASE-RXN, EC 6.3.4.4
   GTP + L-Aspartate + IMP → Phosphate + GDP + 2 H+ + Adenylosuccinate  (cytosol)
   Genes: pmz:HMPREF0659_A5774

37. 6-N-(1,2-dicarboxyethyl)AMP AMP-lyase, EC 4.3.2.2
   Adenylosuccinate ⇌ AMP + Fumarate  (cytosol)
   Genes: pmz:HMPREF0659_A6153

38. 6-N-(1,2-Dicarboxyethyl)Amp Amp-Lyase, EC 4.3.2.2
   SAICAR ⇌ Fumarate + AICAR  (cytosol)
   Genes: pmz:HMPREF0659_A6153

39. 10-Formyltetrahydrofolate:5'-phosphoribosyl-5-amino-4-, EC 2.1.2.3
   AICAR + 10-Formyltetrahydrofolate ⇌ FAICAR + Tetrahydrofolate  (cytosol)
   Genes: alq:C7Y71_005445 or pmz:HMPREF0659_A5388

40. Phosphoribosylglycinamide Formyltransferase, EC 2.1.2.2
   10-Formyltetrahydrofolate + GAR ⇌ H+ + Tetrahydrofolate + N-Formyl-GAR  (cytosol)
   Genes: pmz:HMPREF0659_A6854

41. Phosphoribosylformylglycinamidine Synthase, EC 6.3.5.3
   H2O + ATP + L-Glutamine + N-Formyl-GAR → ADP + Phosphate + L-Glutamate + H+ + 5'-Phosphoribosylformylglycinamidine  (cytosol)
   Genes: pmz:HMPREF0659_A5256

42. Phosphoribosylformylglycinamidine Cyclo-Ligase, EC 6.3.3.1
   5'-Phosphoribosylformylglycinamidine + ATP ⇌ ADP + Phosphate + H+ + AIR  (cytosol)
   Genes: pmz:HMPREF0659_A6730

43. IMP 1,2-hydrolase (decyclizing), EC 2.1.2.3, 3.5.4.10
   FAICAR → IMP + H2O  (cytosol)
   Genes: alq:C7Y71_005445 or pmz:HMPREF0659_A5388

44. Adp-Ribose Pyrophosphatase, EC 3.6.1.-, 3.6.1.13, 3.6.1.21
   ADPribose + H2O → AMP + 2 H+ + ribose-5-phosphate  (cytosol)
   Genes: bpb:bpr_I0584 or pmz:HMPREF0659_A5812

45. Adenylokinase, EC 2.7.4.3
   ATP + AMP + H+ ⇌ 2 ADP  (cytosol)
   Genes: pmz:HMPREF0659_A5382 or dte:Dester_0118

46. Polyribonucleotide:Phosphate Guanylyltransferase, EC 2.7.7.8
   Phosphate → GDP  (cytosol)
   Genes: bcc:BCc_227 or pmz:HMPREF0659_A5095

47. Polyribonucleotide:Phosphate Adenylyltransferase, EC 2.7.7.8
   Phosphate → ADP  (cytosol)
   Genes: bcc:BCc_227 or pmz:HMPREF0659_A5095

48. Glutamine Ribosylpyrophosphate 5-Phosphate Amidotransferase, EC 2.4.2.14
   H2O + L-Glutamine + PRPP → PPi + L-Glutamate + H+ + 5-Phosphoribosylamine  (cytosol)
   Genes: pmz:HMPREF0659_A5881

49. Phosphoribosylglycinamide Synthetase, EC 6.3.4.13
   5-Phosphoribosylamine + ATP + Glycine → GAR + ADP + Phosphate + H+  (cytosol)
   Genes: pmz:HMPREF0659_A6752

50. 5'-Nucleotidase, EC 3.1.3.5
   H2O + AMP → Adenosine + Phosphate  (cytosol)
   Genes: mfn:Ga0123462_0850 or ble:BleG1_3371 or sala:ESZ53_08050 or pmz:HMPREF0659_A6072 or dun:FDZ78_08885 or pmz:HMPREF0659_A5395 or pmz:HMPREF0659_A6915

51. ADENOSINE-KINASE-RXN, EC 2.7.1.20, 2.7.1.74
   ATP + Adenosine → ADP + AMP + H+  (cytosol)
   Genes: pmz:HMPREF0659_A6628 or pmz:HMPREF0659_A6629

52. Purine Nucleoside Phosphorylase, EC 2.4.2.1
   Phosphate + Adenosine ⇌ Adenine + Ribose 1-phosphate  (cytosol)
   Genes: pmz:HMPREF0659_A5845

53. ADENPRIBOSYLTRAN-RXN, EC 2.4.2.7, 2.4.2.8
   Adenine + PRPP → PPi + AMP + H+  (cytosol)
   Genes: pmz:HMPREF0659_A5042 or pmz:HMPREF0659_A5381

54. Deoxyadenosine:orthophosphate ribosyltransferase, EC 2.4.2.1
   Adenine + deoxyribose-1-phosphate → Phosphate + Deoxyadenosine  (cytosol)
   Genes: pmz:HMPREF0659_A5845

55. ATP:deoxyadenosine 5'-phosphotransferase, EC 2.7.1.76
   ATP + Deoxyadenosine ⇌ ADP + H+ + dAMP  (cytosol)
   Genes: pmz:HMPREF0659_A6628 or pmz:HMPREF0659_A6629

56. 2'-Deoxyadenosine 5'-monophosphate phosphohydrolase, EC 3.1.3.5
   H2O + dAMP → Deoxyadenosine + Phosphate  (cytosol)
   Genes: mfn:Ga0123462_0850 or ble:BleG1_3371 or sala:ESZ53_08050 or pmz:HMPREF0659_A6072 or dun:FDZ78_08885 or pmz:HMPREF0659_A5395 or pmz:HMPREF0659_A6915

57. Inosine:Phosphate Alpha-D-Ribosyltransferase, EC 2.4.2.1, 2.4.2.15
   HYXN + Ribose 1-phosphate → Phosphate + Inosine  (cytosol)
   Genes: pmz:HMPREF0659_A5845

58. Xanthosine:Orthophosphate Ribosyltransferase, EC 2.4.2.-, 2.4.2.1
   XAN + Ribose 1-phosphate → Phosphate + Xanthosine  (cytosol)
   Genes: pmz:HMPREF0659_A5845

59. Purine Nucleoside Phosphorylase, EC 2.4.2.1, 2.4.2.15
   Guanine + Ribose 1-phosphate → Phosphate + Guanosine  (cytosol)
   Genes: pmz:HMPREF0659_A5845

60. Phosphoribosylaminoimidazole-Succinocarboxamide Synthetase, EC 6.3.2.6
   ATP + L-Aspartate + 5'-Phosphoribosyl-4-carboxy-5-aminoimidazole → ADP + Phosphate + 2 H+ + SAICAR  (cytosol)
   Genes: pmz:HMPREF0659_A6716

61. Diphosphate 5-Phospho-Alpha-D-Ribosyltransferase, EC 2.4.2.22, 2.4.2.7, 2.4.2.8
   PRPP + Guanine → PPi + H+ + GMP  (cytosol)
   Genes: pmz:HMPREF0659_A5042 or pmz:HMPREF0659_A5381 or pmz:HMPREF0659_A5459

62. 1-(5'-Phosphoribosyl)-5-Amino-4-Imidazolecarboxamide:Pyrophosphate Phosphoribosyltransferase, EC 2.4.2.7
   5-Amino-4-imidazolecarboxyamide + PRPP → AICAR + PPi + H+  (cytosol)
   Genes: pmz:HMPREF0659_A5042

63. 3.6.4.9-RXN, EC 3.6.1.15, 3.6.1.3, 3.6.1.5
   H2O + ATP → ADP + Phosphate + H+  (cytosol)
   Genes: smu:SMU_426 or cthd:CDO33_11130 or pmz:HMPREF0659_A5509 or ego:BBD34_01500

64. Hypoxanthine Phosphoribosyltransferase, EC 2.4.2.8
   HYXN + PRPP → PPi + H+ + IMP  (cytosol)
   Genes: pmz:HMPREF0659_A5381

65. APS:ATP adenylyltransferase, EC 2.7.7.53
   ATP + APS → AppppA + Sulfate + H+  (cytosol)
   Genes: mets:DK389_12320

66. ADP:ATP adenylyltransferase, EC 2.7.7.53
   ATP + ADP → Phosphate + H+ + AppppA  (cytosol)
   Genes: mets:DK389_12320

67. 2',3'-Cyclic GMP 3'-nucleotidohydrolase, EC 3.1.4.16
   2',3'-Cyclic GMP + H2O ⇌ Gp + H+  (cytosol)
   Genes: pmz:HMPREF0659_A5589

68. 3'-nucleotidase (GMP), EC 3.1.3.6
   H2O + Gp → Phosphate + Guanosine  (cytosol)
   Genes: pmz:HMPREF0659_A5589

69. 2',3'-Cyclic AMP 3'-nucleotidohydrolase, EC 3.1.4.16
   2',3'-Cyclic AMP + H2O ⇌ 3'-AMP + H+  (cytosol)
   Genes: pmz:HMPREF0659_A5589

70. 3'-Adenosine monophosphate phosphohydrolase, EC 3.1.3.6
   H2O + 3'-AMP → Phosphate + Adenosine  (cytosol)
   Genes: pmz:HMPREF0659_A5589

71. Deoxyguanosine:orthophosphate ribosyltransferase, EC 2.4.2.1, 2.4.2.4
   Guanine + deoxyribose-1-phosphate → Phosphate + Deoxyguanosine  (cytosol)
   Genes: pmz:HMPREF0659_A5845

72. Deoxyinosine:orthophosphate ribosyltransferase, EC 2.4.2.1, 2.4.2.4
   HYXN + deoxyribose-1-phosphate → Deoxyinosine + Phosphate  (cytosol)
   Genes: pmz:HMPREF0659_A5845

73. Guanine Deaminase, EC 3.5.4.3
   H2O + H+ + Guanine → NH3 + XAN  (cytosol)
   Genes: pmz:HMPREF0659_A7118

74. Xmp:Pyrophosphate Phosphoribosyltransferase, EC 2.4.2.22, 2.4.2.8
   XAN + PRPP → PPi + H+ + XMP  (cytosol)
   Genes: pmz:HMPREF0659_A5381 or pmz:HMPREF0659_A5459

Subsystem: Purine metabolism